Propanoate metabolism - Selenomonas sp. oral taxon 136
KEGG pathway selo00640
Organism: Selenomonas sp. oral taxon 136 (Prokaryotes > Bacteria > other Bacillota > Selenomonas)
Genes are placed on KEGG's reference pathway by orthology. The organism may not use every step.
Class: Metabolism > Carbohydrate metabolism

## Propanoyl-CoA metabolism, propanoyl-CoA => succinyl-CoA (module M00741, partly present)
(1) Propanoyl-CoA => (S)-Methylmalonyl-CoA. Reaction R01859. No gene is listed for this step.
(2) (S)-Methylmalonyl-CoA <=> (R)-Methylmalonyl-CoA. (R)-Methylmalonyl-CoA <=> (S)-Methylmalonyl-CoA (R02765, EC 5.1.99.1). Catalysed by methylmalonyl-CoA/ethylmalonyl-CoA epimerase: AXE86_07785.
(3) (R)-Methylmalonyl-CoA <=> Succinyl-CoA (R00833, EC 5.4.99.2). Catalysed by methylmalonyl-CoA mutase: AXE86_07475, AXE86_07480; methylmalonyl-CoA mutase, N-terminal domain: AXE86_07770; methylmalonyl-CoA mutase, C-terminal domain: AXE86_07775.

## Further reactions
* 2-Oxobutanoate <=> Propanoyl-CoA. 2-Oxobutanoate + CoA <=> Propanoyl-CoA + Formate (R06987, EC 2.3.1.54). Catalysed by formate C-acetyltransferase: AXE86_07460.
* Succinate <=> Succinyl-CoA. ATP + Succinate + CoA <=> ADP + Orthophosphate + Succinyl-CoA (R00405, EC 6.2.1.5). Catalysed by succinyl-CoA synthetase alpha subunit: AXE86_06785; succinyl-CoA synthetase beta subunit: sucC (AXE86_06790).
* 2-Hydroxybutanoic acid <=> 2-Oxobutanoate. 2-Hydroxybutanoic acid + NAD+ <=> 2-Oxobutanoate + NADH + H+ (R01000, EC 1.1.1.27). Catalysed by L-lactate dehydrogenase: AXE86_04780.
